AGORA2 Lactobacillus johnsonii pf01: Purine synthesis
Organism: Lactobacillus johnsonii pf01
8 reactions and 2 genes.
Reactions are grouped by the subsystem they have in other AGORA2 strains.

1. adenylsuccinate lyase (ADSL1r), EC 4.3.2.2
   N6-(1,2-Dicarboxyethyl)-AMP <-> AMP + Fumarate  (cytoplasm)
   Genes: PF01_RS00410 or WP_004896762.1 or PF01_RS00410 or WP_004896762.1
   Rhea 16856; KEGG R01083; MetaNetX MNXR95493

2. adenylosuccinate lyase (ADSL2r), EC 4.3.2.2
   (S)-2-[5-Amino-1-(5-phospho-D-ribosyl)imidazole-4-carboxamido]succinate <-> 5-Amino-1-(5-Phospho-D-ribosyl)imidazole-4-carboxamide + Fumarate  (cytoplasm)
   Genes: PF01_RS00410 or WP_004896762.1 or WP_004896762.1 or PF01_RS00410
   MetaNetX MNXR95494

3. Glutamine Phosphoribosyldiphosphate Amidotransferase (GLUPRT), EC 2.4.2.14
   L-glutamine + H2O + 5-Phospho-alpha-D-ribose 1-diphosphate -> L-glutamate + Diphosphate + 5-Phospho-beta-D-ribosylamine  (cytoplasm)
   Rhea 14908; KEGG R01072; MetaNetX MNXR100287

4. phosphoribosylglycinamide synthetase (PRAGS), EC 6.3.4.13
   ATP + Glycine + 5-Phospho-beta-D-ribosylamine -> ADP + N1-(5-Phospho-D-ribosyl)glycinamide + H+ + phosphate  (cytoplasm)
   MetaNetX MNXR69784

5. phosphoribosylglycinamide formyltransferase, irreversible (GARFTi), EC 2.1.2.2
   10-Formyltetrahydrofolate + N1-(5-Phospho-D-ribosyl)glycinamide -> N2-Formyl-N1-(5-phospho-D-ribosyl)glycinamide + H+ + 5,6,7,8-Tetrahydrofolate  (cytoplasm)
   MetaNetX MNXR2551

6. Phosphoribosylformylglycinamidine Synthase (PRFGS), EC 6.3.5.3
   ATP + N2-Formyl-N1-(5-phospho-D-ribosyl)glycinamide + L-glutamine + H2O -> ADP + 2-(Formamido)-N1-(5-phospho-D-ribosyl)acetamidine + L-glutamate + H+ + phosphate  (cytoplasm)
   MetaNetX MNXR103165

7. phosphoribosylaminoimidazole synthase (PRAIS), EC 6.3.3.1
   ATP + 2-(Formamido)-N1-(5-phospho-D-ribosyl)acetamidine -> ADP + 5-amino-1-(5-phospho-D-ribosyl)imidazole + 2 H+ + phosphate  (cytoplasm)
   MetaNetX MNXR103157

8. GAR transformylase-T (GART), EC 2.1.2.-
   ATP + Formate + N1-(5-Phospho-D-ribosyl)glycinamide -> ADP + N2-Formyl-N1-(5-phospho-D-ribosyl)glycinamide + H+ + phosphate  (cytoplasm)
   MetaNetX MNXR2552

Genes: PF01_RS00410, WP_004896762.1